SRR9220361.asm1 (Gibbons-Lab/2021_microbiome_course_data): Transport (part 2 of 2)
Organism: an organism or community that the file does not name
211 reactions and 200 genes.
The model file names no subsystems; reactions are grouped by the subsystem or pathway that their identifiers have in BiGG, VMH, KEGG or MetaCyc, so a group may be only a fragment of its pathway.

- ATP [cytosol] + H2O [cytosol] + Hexanesulfonate [extracellular space] -> ADP [cytosol] + H+ [cytosol] + Hexanesulfonate [cytosol] + Phosphate [cytosol]. Hexanesulfonate transport via ABC system, encoded by k141_130_13.
- ATP [cytosol] + H2O [cytosol] + L-Histidine [extracellular space] -> ADP [cytosol] + H+ [cytosol] + L-Histidine [cytosol] + Phosphate [cytosol]. L-histidine transport via ABC system (EC 3.6.3.21), encoded by k141_137_10 or k141_137_11 or k141_149_34 or k141_186_23 or k141_186_24 or k141_81_40 or k141_95_74.
- 4-Amino-5-hydroxymethyl-2-methylpyrimidine [extracellular space] + ATP [cytosol] + H2O [cytosol] -> 4-Amino-5-hydroxymethyl-2-methylpyrimidine [cytosol] + ADP [cytosol] + H+ [cytosol] + Phosphate [cytosol]. Hydroxymethl pyrimidine phosphate ABC transport, encoded by k141_40_8 or (k141_40_8 and k141_40_9).
- H+ [extracellular space] + Hydroquinone [extracellular space] <-> H+ [cytosol] + Hydroquinone [cytosol]. Hydroquinone transport inout via proton symport, no gene assigned.
- Indole 3 acetaldehyde [cytosol] <-> Indole 3 acetaldehyde [extracellular space]. Indoleacetaldehyde transport  extracellular, no gene assigned.
- ATP [cytosol] + H2O [cytosol] + L-Isoleucine [extracellular space] -> ADP [cytosol] + H+ [cytosol] + L-Isoleucine [cytosol] + Phosphate [cytosol]. L-isoleucine transport via ABC system, encoded by k141_137_10 or k141_137_11 or k141_149_34 or k141_186_23 or k141_186_24 or (k141_171_4 and k141_171_5 and k141_171_6 and k141_171_7).
- H+ [extracellular space] + L-Isoleucine [extracellular space] -> H+ [cytosol] + L-Isoleucine [cytosol]. L isoleucine reversible transport via proton symport, encoded by k141_81_49.
- Myo-Inositol [extracellular space] <-> Myo-Inositol [cytosol]. Myo-Inositol transport (transport mechanism unknown - evidence from biolog data), no gene assigned.
- ATP [cytosol] + H2O [cytosol] + Myo-Inositol [extracellular space] -> ADP [cytosol] + H+ [cytosol] + Myo-Inositol [cytosol] + Phosphate [cytosol]. Inositol transport in via ABC transport, encoded by k141_133_43 and k141_94_1.
- H+ [extracellular space] + Inosine [extracellular space] -> H+ [cytosol] + Inosine [cytosol]. Inosine transport in via proton symport, encoded by k141_133_32.
- ATP [cytosol] + H2O [cytosol] + Potassium [extracellular space] -> ADP [cytosol] + H+ [cytosol] + Potassium [cytosol] + Phosphate [cytosol]. Potassium ABC transporter (EC 3.6.3.10, 3.6.3.12), encoded by k141_49_75.
- Potassium [extracellular space] <-> Potassium [cytosol]. Potassium transport via uniport (facilitated diffusion), encoded by k141_163_49 or k141_35_6.
- ATP [cytosol] + H2O [cytosol] + Lactose [extracellular space] -> ADP [cytosol] + H+ [cytosol] + Lactose [cytosol] + Phosphate [cytosol]. Lactose transport via ABC system (import), encoded by k141_196_44 or k141_49_100 or k141_49_101.
- L-Cysteate [extracellular space] + ATP [cytosol] + H2O [cytosol] -> L-Cysteate [cytosol] + ADP [cytosol] + H+ [cytosol] + Phosphate [cytosol]. Cysteate transport via ABC system, encoded by k141_130_13.
- ATP [cytosol] + H2O [cytosol] + L-Leucine [extracellular space] -> ADP [cytosol] + H+ [cytosol] + L-Leucine [cytosol] + Phosphate [cytosol]. L-leucine transport via ABC system, encoded by k141_137_10 or k141_137_11 or k141_149_34 or k141_186_23 or k141_186_24 or (k141_171_4 and k141_171_5 and k141_171_6 and k141_171_7).
- L-Leucine [periplasm] + Sodium [periplasm] <-> L-Leucine [cytosol] + Sodium [cytosol]. L-leucine transport in via sodium symport, encoded by k141_81_49.
- H+ [extracellular space] + L-Leucine [extracellular space] -> H+ [cytosol] + L-Leucine [cytosol]. L leucine reversible transport via proton symport, encoded by k141_206_8 or k141_81_49.
- H+ [extracellular space] + Lipoate [extracellular space] -> H+ [cytosol] + Lipoate [cytosol]. Lipoate transport via proton symport, encoded by k141_125_12.
- ATP [cytosol] + H2O [cytosol] + Laminaribiose [extracellular space] -> ADP [cytosol] + H+ [cytosol] + Laminaribiose [cytosol] + Phosphate [cytosol]. Laminoribiose transport via ABC-transporter, encoded by k141_130_20.
- ATP [cytosol] + H2O [cytosol] + Lysine-glutamine-glycine tripeptide [extracellular space] -> ADP [cytosol] + H+ [cytosol] + Lysine-glutamine-glycine tripeptide [cytosol] + Phosphate [cytosol]. Tripeptide transport, encoded by k141_95_66.
- ATP [cytosol] + H2O [cytosol] + Maltoheptaose [extracellular space] -> ADP [cytosol] + H+ [cytosol] + Maltoheptaose [cytosol] + Phosphate [cytosol]. MALTHPabc, encoded by k141_130_20 and k141_130_21 and k141_94_1.
- ATP [cytosol] + H2O [cytosol] + Maltohexaose [extracellular space] -> ADP [cytosol] + H+ [cytosol] + Maltohexaose [cytosol] + Phosphate [cytosol]. Maltohexaose transport via ABC system, encoded by k141_133_43 and k141_133_44 and k141_133_45 and k141_94_1.
- ATP [cytosol] + H2O [cytosol] + Maltotriose [extracellular space] -> ADP [cytosol] + H+ [cytosol] + Maltotriose [cytosol] + Phosphate [cytosol]. Maltotriose transport via ABC system (EC 3.6.3), encoded by k141_130_20 or (k141_130_20 and k141_133_45) or (k141_133_43 and k141_133_44 and k141_133_45 and k141_94_1).
- ATP [cytosol] + H2O [cytosol] + Maltose [extracellular space] -> ADP [cytosol] + H+ [cytosol] + Maltose [cytosol] + Phosphate [cytosol]. Maltose transport via ABC system (EC 3.6.3.19), encoded by k141_130_20 or k141_49_100 or k141_94_1 or (k141_130_20 and k141_133_45) or (k141_133_44 and k141_49_100) or (k141_49_100 and k141_49_101) or (k141_130_20 and k141_130_21 and k141_94_1) or (k141_133_43 and k141_133_44 and k141_133_45) or (k141_49_100 and k141_49_101 and k141_94_1).
- Maltose [extracellular space] + Phosphoenolpyruvate [cytosol] -> Maltose 6'-phosphate [cytosol] + Pyruvate [cytosol]. Maltose transport via PEP:Pyr PTS, encoded by (k141_149_53 and k141_149_54) or (k141_163_4 and k141_206_63) or (k141_149_53 and k141_149_54 and k141_163_5 and k141_62_37).
- 2 H+ [extracellular space] + L-Lactate [cytosol] + L-Malate [extracellular space] + Sodium [cytosol] -> 2 H+ [cytosol] + L-Lactate [extracellular space] + L-Malate [cytosol] + Sodium [extracellular space]. Malate HNa lactate antiporter, encoded by k141_163_45.
- H+ [extracellular space] + L-Malate [extracellular space] -> H+ [cytosol] + L-Malate [cytosol]. L malate reversible transport via proton symport, encoded by k141_174_12.
- L-Malate [extracellular space] + Sodium [extracellular space] -> L-Malate [cytosol] + Sodium [cytosol]. Namalate symporter, encoded by k141_174_12.
- ATP [cytosol] + H2O [cytosol] + Mannobiose (beta-1,4) [extracellular space] -> ADP [cytosol] + H+ [cytosol] + Mannobiose (beta-1,4) [cytosol] + Phosphate [cytosol]. Mannobiose transport via ABC transporter, encoded by k141_137_57 or (k141_137_57 and k141_196_45).
- ATP [cytosol] + H2O [cytosol] + Mannotriose (beta-1,4) [extracellular space] -> ADP [cytosol] + H+ [cytosol] + Mannotriose (beta-1,4) [cytosol] + Phosphate [cytosol]. Mannotriose transport via ABC transporter, encoded by k141_137_57.
- D-Mannose [extracellular space] + Phosphoenolpyruvate [cytosol] -> D-Mannose 6-phosphate [cytosol] + Pyruvate [cytosol]. D-mannose transport via PEP:Pyr PTS, encoded by k141_125_25 or (k141_16_5 and k141_87_15) or (k141_21_4 and k141_87_15) or (k141_112_8 and k141_94_10 and k141_94_9) or (k141_125_25 and k141_125_27 and k141_94_9) or (k141_125_25 and k141_149_53 and k141_149_54) or (k141_125_26 and k141_149_53 and k141_149_54) or (k141_125_27 and k141_149_53 and k141_149_54) or (k141_149_53 and k141_149_54 and k141_87_15) or (k141_94_10 and k141_94_8 and k141_94_9) or (k141_112_7 and k141_125_24 and k141_94_10 and k141_94_9) or (k141_149_53 and k141_149_54 and k141_62_37 and k141_87_15).
- ATP [cytosol] + H2O [cytosol] + Melibiose [extracellular space] -> ADP [cytosol] + H+ [cytosol] + Melibiose [cytosol] + Phosphate [cytosol]. Melibiose transport via ABC system (import), encoded by k141_130_20.
- ATP [cytosol] + H2O [cytosol] + L-Methionine Sulfoxide [extracellular space] -> ADP [cytosol] + H+ [cytosol] + L-Methionine Sulfoxide [cytosol] + Phosphate [cytosol]. L-Methionine S-oxide transport via ABC system, encoded by (k141_163_43 and k141_206_74) or (k141_206_74 and k141_206_75).
- ATP [cytosol] + H2O [cytosol] + L-methionine-R-sulfoxide [extracellular space] -> ADP [cytosol] + H+ [cytosol] + L-methionine-R-sulfoxide [cytosol] + Phosphate [cytosol]. L-Methionine R-oxide transport via ABC system, encoded by (k141_163_43 and k141_206_74) or (k141_206_74 and k141_206_75).
- ATP [cytosol] + H2O [cytosol] + L methionine R oxide [extracellular space] -> ADP [cytosol] + H+ [cytosol] + L methionine R oxide [cytosol] + Phosphate [cytosol]. L methionine R oxide transport via ABC system, encoded by (k141_149_35 and k141_81_40 and k141_95_74) or (k141_206_73 and k141_206_74 and k141_206_75).
- ATP [cytosol] + H2O [cytosol] + L Methionine S oxide [extracellular space] -> ADP [cytosol] + H+ [cytosol] + L Methionine S oxide [cytosol] + Phosphate [cytosol]. L methionine S oxide transport via ABC system, encoded by (k141_149_35 and k141_81_40 and k141_95_74) or (k141_206_73 and k141_206_74 and k141_206_75).
- ATP [cytosol] + H2O [cytosol] + L-Methionine [extracellular space] -> ADP [cytosol] + H+ [cytosol] + L-Methionine [cytosol] + Phosphate [cytosol]. L-methionine transport via ABC system, encoded by k141_137_10 or k141_137_11 or k141_149_34 or k141_186_23 or k141_186_24 or (k141_163_41 and k141_163_42) or (k141_163_42 and k141_163_43) or (k141_163_42 and k141_206_75) or (k141_163_43 and k141_206_74) or (k141_206_74 and k141_206_75) or (k141_149_35 and k141_81_40 and k141_95_74) or (k141_163_41 and k141_163_42 and k141_163_43) or (k141_163_41 and k141_163_42 and k141_206_75) or (k141_163_41 and k141_163_43 and k141_206_74) or (k141_163_41 and k141_206_74 and k141_206_75) or (k141_206_73 and k141_206_74 and k141_206_75).
- D-Mannitol [extracellular space] + Phosphoenolpyruvate [cytosol] -> D-Mannitol 1-phosphate [cytosol] + Pyruvate [cytosol]. Mannitol transport via PEP:Pyr PTS, encoded by (k141_149_53 and k141_149_54) or (k141_149_53 and k141_149_54 and k141_16_6).
- ATP [cytosol] + H2O [cytosol] + Methanesulfonate [extracellular space] -> ADP [cytosol] + H+ [cytosol] + Methanesulfonate [cytosol] + Phosphate [cytosol]. Methanesulfonate transport via ABC system, encoded by k141_130_13.
- Potassium [periplasm] + Sodium [periplasm] -> Potassium [cytosol] + Sodium [cytosol]. Potassium/sodium symport system (periplasm), encoded by k141_95_33.
- 2 H+ [extracellular space] + Sodium [cytosol] -> 2 H+ [cytosol] + Sodium [extracellular space]. Sodium proton antiporter (H:NA is 2), encoded by (k141_163_45 and k141_99_26) or (k141_62_28 and k141_99_26).
- H+ [extracellular space] + Nitrite [extracellular space] -> H+ [cytosol] + Nitrite [cytosol]. Nitrite transport in via proton symport, reversible, encoded by k141_196_70.
- Oxalate [extracellular space] <-> Oxalate [cytosol]. OXAt_1, no gene assigned.
- H+ [extracellular space] + L-Phenylalanine [extracellular space] -> H+ [cytosol] + L-Phenylalanine [cytosol]. L phenylalanine reversible transport via proton symport, encoded by k141_81_47.
- ATP [cytosol] + H2O [cytosol] + Phosphate [extracellular space] -> ADP [cytosol] + H+ [cytosol] + 2 Phosphate [cytosol]. Phosphate transport via ABC system (EC 3.6.3.27), encoded by k141_140_23 or k141_140_24 or k141_140_25 or k141_140_27 or (k141_140_25 and k141_140_27) or (k141_140_24 and k141_140_25 and k141_140_27) or (k141_13_9 and k141_140_24 and k141_140_25 and k141_140_27) or (k141_140_23 and k141_140_24 and k141_140_25 and k141_140_27) or (k141_13_9 and k141_140_24 and k141_140_25 and k141_140_26 and k141_140_27).
- ATP [cytosol] + H2O [cytosol] + Diphosphate [extracellular space] -> ADP [cytosol] + H+ [cytosol] + Phosphate [cytosol] + Diphosphate [cytosol]. Diphosphate transport in via ABC system, encoded by k141_13_9 and k141_140_24 and k141_140_25 and k141_140_26 and k141_140_27.
- ATP [cytosol] + H2O [cytosol] + Proline-histidine-glutamine tripeptide [extracellular space] -> ADP [cytosol] + H+ [cytosol] + Phosphate [cytosol] + Proline-histidine-glutamine tripeptide [cytosol]. Tripeptide Opp3 transport, encoded by k141_186_31 and k141_186_33 and k141_186_34 and k141_186_35 and k141_186_36.
- ATP [cytosol] + H2O [cytosol] + L-Proline [extracellular space] -> ADP [cytosol] + H+ [cytosol] + Phosphate [cytosol] + L-Proline [cytosol]. L-proline transport via ABC system, encoded by k141_137_10 or k141_137_11 or k141_149_34 or k141_186_23 or k141_186_24 or k141_58_8 or (k141_130_17 and k141_130_18) or (k141_130_18 and k141_80_4) or (k141_194_76 and k141_194_77).
- ATP [cytosol] + H2O [cytosol] + Putrescine [extracellular space] -> ADP [cytosol] + H+ [cytosol] + Phosphate [cytosol] + Putrescine [cytosol]. Putrescine transport via ABC system (EC 3.6.3.31), encoded by k141_12_2 or k141_178_13 or k141_1_26 or k141_94_1 or (k141_171_25 and k141_1_26 and k141_1_29) or (k141_1_26 and k141_1_28 and k141_1_29) or (k141_1_26 and k141_1_27 and k141_1_28 and k141_1_29).
- Agmatine [periplasm] + Putrescine [cytosol] <-> Agmatine [cytosol] + Putrescine [periplasm]. Agmatine/putrescine antiporter (periplasm), encoded by k141_26_3 or k141_7_16 or k141_81_47.
- H+ [extracellular space] + Riboflavin C17H20N4O6 [extracellular space] -> H+ [cytosol] + Riboflavin C17H20N4O6 [cytosol]. Riboflavin transport in via proton symport, encoded by k141_49_63 or (k141_196_30 and k141_196_31 and k141_196_32 and k141_49_63).
- L-Rhamnose [extracellular space] <-> L-Rhamnose [cytosol]. L-Rhamnose transport (transport mechanism unknown - evidence from biolog data), no gene assigned.
- ATP [cytosol] + H2O [cytosol] + L-Rhamnose [extracellular space] -> ADP [cytosol] + H+ [cytosol] + Phosphate [cytosol] + L-Rhamnose [cytosol]. L-rhamnose transport (ATP-dependent), encoded by k141_186_34 and k141_186_36 and k141_196_41.
- Phosphoenolpyruvate [cytosol] + Salicin [extracellular space] -> Pyruvate [cytosol] + Salicin 6-phosphate [cytosol]. Salicin transport via PEP:Pyr PTS, encoded by (k141_140_54 and k141_149_53) or (k141_149_53 and k141_149_54) or (k141_149_53 and k141_149_54 and k141_163_14).
- Salicylate [extracellular space] <-> Salicylate [cytosol]. SALCt, no gene assigned.
- ATP [cytosol] + H2O [cytosol] + Serine-glutamine-glycine tripeptide [extracellular space] -> ADP [cytosol] + H+ [cytosol] + Phosphate [cytosol] + Serine-glutamine-glycine tripeptide [cytosol]. Tripeptide transport, encoded by k141_95_66 or (k141_186_31 and k141_186_33 and k141_186_34 and k141_186_35 and k141_186_36).
- ATP [cytosol] + H2O [cytosol] + L-Serine [periplasm] -> ADP [cytosol] + H+ [cytosol] + Phosphate [cytosol] + L-Serine [cytosol]. L-serine transport via ABC system (periplasm), encoded by k141_171_4 and k141_171_5 and k141_171_6 and k141_171_7.
- H+ [extracellular space] + L-Serine [extracellular space] -> H+ [cytosol] + L-Serine [cytosol]. L serine reversible transport via proton symport, encoded by k141_7_16 or k141_81_47.
- ATP [cytosol] + H2O [cytosol] + Iron bound extracellular staphyloferrin B [extracellular space] -> ADP [cytosol] + Fe2+ [cytosol] + H+ [cytosol] + Phosphate [cytosol] + Staphyloferrin B [cytosol]. Siderophore Mediated Iron Acquisition: Staphyloferrin A transport via ABC, encoded by k141_113_6 and k141_113_8.
- Staphyloferrin B [cytosol] -> Staphyloferrin B [extracellular space]. STFRNBt, encoded by k141_186_17.
- ATP [cytosol] + H2O [cytosol] + Iron bound extracellular staphyloferrin A [extracellular space] -> ADP [cytosol] + Fe2+ [cytosol] + H+ [cytosol] + Phosphate [cytosol] + Staphyloferrin A [cytosol]. Siderophore Mediated Iron Acquisition: Staphyloferrin B transport via ABC, encoded by k141_113_7 and k141_113_8 and k141_196_55.
- ATP [cytosol] + H2O [cytosol] + Staphyloferrin A [cytosol] -> ADP [cytosol] + H+ [cytosol] + Phosphate [cytosol] + Staphyloferrin A [extracellular space]. Siderophore Mediated Iron Acquisition: Staphyloferrin A export, encoded by k141_113_6 and k141_113_8.
- H+ [extracellular space] + Sulfate [extracellular space] -> H+ [cytosol] + Sulfate [cytosol]. Sulfate transport in via proton symport, encoded by k141_125_17.
- ATP [cytosol] + H2O [cytosol] + Spermidine [extracellular space] -> ADP [cytosol] + H+ [cytosol] + Phosphate [cytosol] + Spermidine [cytosol]. Spermidine transport via ABC system (EC 3.6.3.31), encoded by k141_1_26 or k141_1_28 or (k141_171_25 and k141_1_26 and k141_1_29) or (k141_1_26 and k141_1_28 and k141_1_29) or (k141_1_26 and k141_1_27 and k141_1_28 and k141_1_29).
- ATP [cytosol] + H2O [cytosol] + Sucrose [periplasm] -> ADP [cytosol] + H+ [cytosol] + Phosphate [cytosol] + Sucrose [cytosol]. Sucrose ABC transporter (periplasm), encoded by k141_130_20 and k141_94_1.
- Phosphoenolpyruvate [cytosol] + Sucrose [extracellular space] -> Pyruvate [cytosol] + Sucrose 6-phosphate [cytosol]. Sucrose transport via PEP:Pyr PTS, encoded by k141_81_57 or (k141_149_53 and k141_149_54) or (k141_149_53 and k141_149_54 and k141_163_55) or (k141_149_53 and k141_149_54 and k141_81_57).
- ATP [cytosol] + H2O [cytosol] + Sulfate [extracellular space] -> ADP [cytosol] + H+ [cytosol] + Phosphate [cytosol] + Sulfate [cytosol]. Sulfate transport via ABC system (EC 3.6.3.25), encoded by k141_130_9 or k141_178_13 or k141_196_31 or k141_95_55 or (k141_171_25 and k141_49_38).
- Sulfur [extracellular space] <-> Sulfur [cytosol]. Sulfur diffusion, spontaneous (no gene).
- L-tartrate [extracellular space] <-> L-tartrate [cytosol]. L-tartrate transport (transport mechanism unknown - evidence from biolog data), no gene assigned.
- Succinate [cytosol] + L-tartrate [extracellular space] <-> Succinate [extracellular space] + L-tartrate [cytosol]. Tartrate/succinate antiporter, no gene assigned.
- ATP [cytosol] + H2O [cytosol] + Taurine [extracellular space] -> ADP [cytosol] + H+ [cytosol] + Phosphate [cytosol] + Taurine [cytosol]. Taurine transport via ABC system (EC 3.6.3.36), encoded by k141_130_13 or k141_31_8.
- H+ [extracellular space] + Thymidine [extracellular space] -> H+ [cytosol] + Thymidine [cytosol]. Thymidine transport in via proton symport, encoded by k141_133_32.
- ATP [cytosol] + H2O [cytosol] + Thiamin [extracellular space] -> ADP [cytosol] + H+ [cytosol] + Phosphate [cytosol] + Thiamin [cytosol]. Thiamine transport via ABC system, encoded by k141_40_8 or (k141_40_8 and k141_40_9).
- H+ [extracellular space] + L-Threonine [extracellular space] -> H+ [cytosol] + L-Threonine [cytosol]. L threonine reversible transport via proton symport, encoded by k141_81_47.
- ATP [cytosol] + H2O [cytosol] + Trehalose [extracellular space] -> ADP [cytosol] + H+ [cytosol] + Phosphate [cytosol] + Trehalose [cytosol]. Trehalose  transport via ABC system, encoded by (k141_130_20 and k141_133_45) or (k141_130_20 and k141_130_21 and k141_94_1).
- Phosphoenolpyruvate [cytosol] + Trehalose [extracellular space] -> Pyruvate [cytosol] + Alpha,alpha'-Trehalose 6-phosphate [cytosol]. Trehalose transport via PEP:Pyr PTS (EC 2.7.1.69), encoded by k141_206_63 or (k141_149_53 and k141_149_54 and k141_27_90) or (k141_149_53 and k141_149_54 and k141_81_57).
- H+ [extracellular space] + L-Tryptophan [extracellular space] -> H+ [cytosol] + L-Tryptophan [cytosol]. L tryptophan reversible transport via proton symport, encoded by k141_81_47.
- ATP [cytosol] + H2O [cytosol] + Thiosulfate [extracellular space] -> ADP [cytosol] + H+ [cytosol] + Phosphate [cytosol] + Thiosulfate [cytosol]. Thiosulfate transport via ABC system (EC 3.6.3.25), encoded by k141_130_9 or k141_178_13 or k141_196_31.
- H+ [extracellular space] + Tetracycline [cytosol] -> H+ [cytosol] + Tetracycline [extracellular space]. Tetracyline/H+ Antiport, encoded by k141_78_2.
- H+ [extracellular space] + L-Tyrosine [extracellular space] -> H+ [cytosol] + L-Tyrosine [cytosol]. L tyrosine reversible transport via proton symport, encoded by k141_81_47.
- H+ [extracellular space] + Urate [extracellular space] -> H+ [cytosol] + Urate [cytosol]. Urate permease, encoded by k141_27_75.
- H+ [extracellular space] + Uracil [extracellular space] -> H+ [cytosol] + Uracil [cytosol]. Uracil transport in via proton symport, encoded by k141_204_12 or k141_27_75.
- ATP [cytosol] + H2O [cytosol] + L-Valine [extracellular space] -> ADP [cytosol] + H+ [cytosol] + Phosphate [cytosol] + L-Valine [cytosol]. L-valine transport via ABC system, encoded by k141_137_10 or k141_137_11 or k141_149_34 or k141_186_23 or k141_186_24 or (k141_171_4 and k141_171_5 and k141_171_6 and k141_171_7).
- H+ [extracellular space] + L-Valine [extracellular space] -> H+ [cytosol] + L-Valine [cytosol]. L valine reversible transport via proton symport, encoded by k141_206_8 or k141_81_49.
- H+ [extracellular space] + Xanthine [extracellular space] -> H+ [cytosol] + Xanthine [cytosol]. Xanthine transport in via proton symport, encoded by k141_204_12 or k141_27_75.
- ATP [cytosol] + H2O [cytosol] + Xylotriose [extracellular space] -> ADP [cytosol] + H+ [cytosol] + Phosphate [cytosol] + Xylotriose [cytosol]. Xylotriose ABC transport, encoded by k141_130_9.
- ATP [cytosol] + H2O [cytosol] + Xylan (4 backbone units, 1 glcur side chain) [extracellular space] -> ADP [cytosol] + H+ [cytosol] + Phosphate [cytosol] + Xylan (4 backbone units, 1 glcur side chain) [cytosol]. Oligo-xylan ABC transport, encoded by k141_130_9 or (k141_186_35 and k141_186_36 and k141_196_43 and k141_196_44).
- ATP [cytosol] + H2O [cytosol] + Xylobiose [extracellular space] -> ADP [cytosol] + H+ [cytosol] + Phosphate [cytosol] + Xylobiose [cytosol]. Xylobiose ABC transport, encoded by k141_130_9.
- ATP [cytosol] + H2O [cytosol] + D-Xylose [extracellular space] -> ADP [cytosol] + H+ [cytosol] + Phosphate [cytosol] + D-Xylose [cytosol]. D-xylose transport via ABC system, encoded by k141_130_9 or (k141_16_19 and k141_178_12) or (k141_186_35 and k141_186_36 and k141_196_43 and k141_196_44).
- H+ [extracellular space] + D-Xylose [extracellular space] -> H+ [cytosol] + D-Xylose [cytosol]. D-xylose transport in via proton symport, encoded by k141_49_101.
- ATP [cytosol] + H2O [cytosol] + Zinc [extracellular space] -> ADP [cytosol] + H+ [cytosol] + Phosphate [cytosol] + Zinc [cytosol]. Zinc transport via ABC system (EC 3.6.3.5), encoded by k141_13_25 or k141_54_11 or k141_7_15 or (k141_69_27 and k141_69_28) or (k141_69_27 and k141_7_15) or (k141_7_14 and k141_7_15) or (k141_69_27 and k141_69_28 and k141_69_29).
- Folate [extracellular space] -> Folate [cytosol]. Facilitated diffusion, encoded by k141_196_30 and k141_196_31 and k141_196_32.
- R Acetoin [extracellular space] + ATP [cytosol] + H2O [cytosol] -> R Acetoin [cytosol] + ADP [cytosol] + H+ [cytosol] + Phosphate [cytosol]. Acetoin transport via ABC system, encoded by k141_25_18 or (k141_130_9 and k141_25_23 and k141_67_9).
- R Acetoin [cytosol] + ATP [cytosol] + H2O [cytosol] -> R Acetoin [extracellular space] + ADP [cytosol] + H+ [cytosol] + Phosphate [cytosol]. Acetoin efflux  via ABC system, encoded by k141_130_9 and k141_25_23 and k141_67_9.
- ATP [cytosol] + Choline [extracellular space] + H2O [cytosol] -> ADP [cytosol] + Choline [cytosol] + H+ [cytosol] + Phosphate [cytosol]. Choline transport via ABC system, encoded by (k141_130_17 and k141_130_18) or (k141_130_18 and k141_80_4) or (k141_80_1 and k141_80_2 and k141_80_3 and k141_80_4).
- ATP [cytosol] + Choline [cytosol] + H2O [cytosol] -> ADP [cytosol] + Choline [extracellular space] + H+ [cytosol] + Phosphate [cytosol]. T00114b, encoded by k141_130_18 and k141_80_4.
- ATP [cytosol] + Copper [extracellular space] + H2O [cytosol] -> ADP [cytosol] + Copper [cytosol] + H+ [cytosol] + Phosphate [cytosol]. Copper transport via ABC system (EC 3.6.3.4), encoded by k141_13_20 or k141_92_14.
- ATP [cytosol] + Copper [cytosol] + H2O [cytosol] -> ADP [cytosol] + Copper [extracellular space] + H+ [cytosol] + Phosphate [cytosol]. Copper export via ATPase (EC 3.6.3.4), encoded by k141_13_19 or k141_13_20 or (k141_13_19 and k141_13_20).
- ATP [cytosol] + H2O [cytosol] + D-Methionine [extracellular space] -> ADP [cytosol] + H+ [cytosol] + D-Methionine [cytosol] + Phosphate [cytosol]. D-methionine transport via ABC system, encoded by (k141_163_41 and k141_163_42) or (k141_149_35 and k141_81_40 and k141_95_74) or (k141_163_41 and k141_163_42 and k141_163_43) or (k141_206_73 and k141_206_74 and k141_206_75).
- H+ [extracellular space] + D-Methionine [cytosol] -> H+ [cytosol] + D-Methionine [extracellular space]. Methionine antiporter, encoded by k141_163_45.
- ATP [cytosol] + H2O [cytosol] + Molybdate [extracellular space] -> ADP [cytosol] + H+ [cytosol] + Molybdate [cytosol] + Phosphate [cytosol]. Molybdate transport via ABC system (EC 3.6.3.29), encoded by k141_130_9 or k141_163_26 or k141_178_13 or k141_79_6.
- ATP [cytosol] + H2O [cytosol] + Molybdate [cytosol] -> ADP [cytosol] + H+ [cytosol] + Molybdate [extracellular space] + Phosphate [cytosol]. T06232b (EC 3.6.3.29), encoded by k141_79_6.
- ATP [cytosol] + H2O [cytosol] + D-Ribose [extracellular space] -> ADP [cytosol] + H+ [cytosol] + Phosphate [cytosol] + D-Ribose [cytosol]. D-ribose transport via ABC system (EC 3.6.3.17), encoded by k141_16_19 or k141_49_100 or (k141_130_20 and k141_130_21 and k141_94_1) or (k141_16_19 and k141_16_24 and k141_206_32) or (k141_16_19 and k141_206_32 and k141_49_102) or (k141_49_100 and k141_49_101 and k141_94_1).
- ATP [cytosol] + H2O [cytosol] + D-Ribose [cytosol] -> ADP [cytosol] + H+ [cytosol] + Phosphate [cytosol] + D-Ribose [extracellular space]. D ribose transport out via ABC system, encoded by k141_206_32 or k141_206_33 or (k141_16_19 and k141_206_32 and k141_49_102).